MetaCyc:heme b biosynthesis I (aerobic) in an organism or community that the file does not name
Subsystem of Model Exported from COBRA Toolbox (emilpaulitz/PCM), a genome-scale metabolic model of an organism or community that the file does not name. It holds 7 reactions and 6 genes.

reaction | equation | compartment | EC | gene rule | PMID
coproporphyrinogen III oxidase d0 | O2, oxygen + 2 H+, proton + Coproporphyrinogen_III -> 2 H2O, water + Protoporphyrinogen_IX + 2 CO2, carbon dioxide | chloroplast | 1.3.3.3 | ATJea_1G12410 | -
protoporphyrinogen-IX:oxygen oxidoreductase | 3 O2, oxygen + Protoporphyrinogen_IX -> 3 Hydrogen peroxide + Protoporphyrin | chloroplast | 1.3.3.4 | ATJea_4G11790 | -
protoheme ferro-lyase (protoporphyrin-forming) | Protoporphyrin + Fe2+ -> Heme + 2 H+, proton | chloroplast | - | ATJea_5G32760 | -
protoheme ferro-lyase (protoporphyrin-forming) (reversible) | Heme + 2 H+, proton -> Protoporphyrin + Fe2+ | chloroplast | - | ATJea_5G32760 | -
coproporphyrinogen III oxidase d0 | O2, oxygen + 2 H+, proton + Coproporphyrinogen_III -> 2 H2O, water + Protoporphyrinogen_IX + 2 CO2, carbon dioxide | chloroplast | 1.3.3.3 | ATJea_4G13400 | -
uroporphyrinogen III decarboxylase d0 | 4 H+, proton + Uroporphyrinogen_III -> Coproporphyrinogen_III + 4 CO2, carbon dioxide | chloroplast | 4.1.1.37 | ATJea_2G39430 | -
uroporphyrinogen III decarboxylase d0 | 4 H+, proton + Uroporphyrinogen_III -> Coproporphyrinogen_III + 4 CO2, carbon dioxide | chloroplast | 4.1.1.37 | ATJea_3G24020 | -